Patatin-like phospholipase domain-containing protein 4 (gene PNPLA4, UniProt P41247, HMDBP03160, locus Xp22.3); also called Protein GS2 (part 23 of 28)

Organism: Homo sapiens

Associated metabolites:
TG(20:3n6/20:4(5Z,8Z,11Z,14Z)/22:2(13Z,16Z)); TG(20:3n6/20:4(5Z,8Z,11Z,14Z)/22:4(7Z,10Z,13Z,16Z)); TG(20:3n6/20:4(5Z,8Z,11Z,14Z)/22:5(4Z,7Z,10Z,13Z,16Z)); TG(20:3n6/20:4(5Z,8Z,11Z,14Z)/18:3(9Z,12Z,15Z)); TG(20:3n6/20:4(5Z,8Z,11Z,14Z)/18:4(6Z,9Z,12Z,15Z)); TG(20:3n6/20:4(5Z,8Z,11Z,14Z)/20:4(8Z,11Z,14Z,17Z)); TG(20:3n6/20:4(5Z,8Z,11Z,14Z)/20:5(5Z,8Z,11Z,14Z,17Z)); TG(20:3n6/20:4(5Z,8Z,11Z,14Z)/22:5(7Z,10Z,13Z,16Z,19Z)); TG(20:3n6/20:4(5Z,8Z,11Z,14Z)/22:6(4Z,7Z,10Z,13Z,16Z,19Z)); TG(20:3n6/20:4(5Z,8Z,11Z,14Z)/O-18:0); TG(20:3n6/22:2(13Z,16Z)/20:3n6); TG(20:3n6/22:2(13Z,16Z)/20:4(5Z,8Z,11Z,14Z)); TG(20:3n6/22:2(13Z,16Z)/22:2(13Z,16Z)); TG(20:3n6/22:2(13Z,16Z)/22:4(7Z,10Z,13Z,16Z)); TG(20:3n6/22:2(13Z,16Z)/22:5(4Z,7Z,10Z,13Z,16Z)); TG(20:3n6/22:2(13Z,16Z)/18:3(9Z,12Z,15Z)); TG(20:3n6/22:2(13Z,16Z)/18:4(6Z,9Z,12Z,15Z)); TG(20:3n6/22:2(13Z,16Z)/20:4(8Z,11Z,14Z,17Z)); TG(20:3n6/22:2(13Z,16Z)/20:5(5Z,8Z,11Z,14Z,17Z)); TG(20:3n6/22:2(13Z,16Z)/22:5(7Z,10Z,13Z,16Z,19Z)); TG(20:3n6/22:2(13Z,16Z)/22:6(4Z,7Z,10Z,13Z,16Z,19Z)); TG(20:3n6/22:2(13Z,16Z)/O-18:0); TG(20:3n6/22:4(7Z,10Z,13Z,16Z)/20:3n6); TG(20:3n6/22:4(7Z,10Z,13Z,16Z)/20:4(5Z,8Z,11Z,14Z)); TG(20:3n6/22:4(7Z,10Z,13Z,16Z)/22:2(13Z,16Z)); TG(20:3n6/22:4(7Z,10Z,13Z,16Z)/22:4(7Z,10Z,13Z,16Z)); TG(20:3n6/22:4(7Z,10Z,13Z,16Z)/22:5(4Z,7Z,10Z,13Z,16Z)); TG(20:3n6/22:4(7Z,10Z,13Z,16Z)/18:3(9Z,12Z,15Z)); TG(20:3n6/22:4(7Z,10Z,13Z,16Z)/18:4(6Z,9Z,12Z,15Z)); TG(20:3n6/22:4(7Z,10Z,13Z,16Z)/20:4(8Z,11Z,14Z,17Z)); TG(20:3n6/22:4(7Z,10Z,13Z,16Z)/20:5(5Z,8Z,11Z,14Z,17Z)); TG(20:3n6/22:4(7Z,10Z,13Z,16Z)/22:5(7Z,10Z,13Z,16Z,19Z)); TG(20:3n6/22:4(7Z,10Z,13Z,16Z)/22:6(4Z,7Z,10Z,13Z,16Z,19Z)); TG(20:3n6/22:4(7Z,10Z,13Z,16Z)/O-18:0); TG(20:3n6/22:5(4Z,7Z,10Z,13Z,16Z)/20:3n6); TG(20:3n6/22:5(4Z,7Z,10Z,13Z,16Z)/20:4(5Z,8Z,11Z,14Z)); TG(20:3n6/22:5(4Z,7Z,10Z,13Z,16Z)/22:2(13Z,16Z)); TG(20:3n6/22:5(4Z,7Z,10Z,13Z,16Z)/22:4(7Z,10Z,13Z,16Z)); TG(20:3n6/22:5(4Z,7Z,10Z,13Z,16Z)/22:5(4Z,7Z,10Z,13Z,16Z)); TG(20:3n6/22:5(4Z,7Z,10Z,13Z,16Z)/18:3(9Z,12Z,15Z)); TG(20:3n6/22:5(4Z,7Z,10Z,13Z,16Z)/18:4(6Z,9Z,12Z,15Z)); TG(20:3n6/22:5(4Z,7Z,10Z,13Z,16Z)/20:4(8Z,11Z,14Z,17Z)); TG(20:3n6/22:5(4Z,7Z,10Z,13Z,16Z)/20:5(5Z,8Z,11Z,14Z,17Z)); TG(20:3n6/22:5(4Z,7Z,10Z,13Z,16Z)/22:5(7Z,10Z,13Z,16Z,19Z)); TG(20:3n6/22:5(4Z,7Z,10Z,13Z,16Z)/22:6(4Z,7Z,10Z,13Z,16Z,19Z)); TG(20:3n6/22:5(4Z,7Z,10Z,13Z,16Z)/O-18:0); TG(20:3n6/18:3(9Z,12Z,15Z)/20:3n6); TG(20:3n6/18:3(9Z,12Z,15Z)/20:4(5Z,8Z,11Z,14Z)); TG(20:3n6/18:3(9Z,12Z,15Z)/22:2(13Z,16Z)); TG(20:3n6/18:3(9Z,12Z,15Z)/22:4(7Z,10Z,13Z,16Z)); TG(20:3n6/18:3(9Z,12Z,15Z)/22:5(4Z,7Z,10Z,13Z,16Z)); TG(20:3n6/18:3(9Z,12Z,15Z)/18:3(9Z,12Z,15Z)); TG(20:3n6/18:3(9Z,12Z,15Z)/18:4(6Z,9Z,12Z,15Z)); TG(20:3n6/18:3(9Z,12Z,15Z)/20:4(8Z,11Z,14Z,17Z)); TG(20:3n6/18:3(9Z,12Z,15Z)/20:5(5Z,8Z,11Z,14Z,17Z)); TG(20:3n6/18:3(9Z,12Z,15Z)/22:5(7Z,10Z,13Z,16Z,19Z)); TG(20:3n6/18:3(9Z,12Z,15Z)/22:6(4Z,7Z,10Z,13Z,16Z,19Z)); TG(20:3n6/18:3(9Z,12Z,15Z)/O-18:0); TG(20:3n6/18:4(6Z,9Z,12Z,15Z)/20:3n6); TG(20:3n6/18:4(6Z,9Z,12Z,15Z)/20:4(5Z,8Z,11Z,14Z)); TG(20:3n6/18:4(6Z,9Z,12Z,15Z)/22:2(13Z,16Z)); TG(20:3n6/18:4(6Z,9Z,12Z,15Z)/22:4(7Z,10Z,13Z,16Z)); TG(20:3n6/18:4(6Z,9Z,12Z,15Z)/22:5(4Z,7Z,10Z,13Z,16Z)); TG(20:3n6/18:4(6Z,9Z,12Z,15Z)/18:3(9Z,12Z,15Z)); TG(20:3n6/18:4(6Z,9Z,12Z,15Z)/18:4(6Z,9Z,12Z,15Z)); TG(20:3n6/18:4(6Z,9Z,12Z,15Z)/20:4(8Z,11Z,14Z,17Z)); TG(20:3n6/18:4(6Z,9Z,12Z,15Z)/20:5(5Z,8Z,11Z,14Z,17Z)); TG(20:3n6/18:4(6Z,9Z,12Z,15Z)/22:5(7Z,10Z,13Z,16Z,19Z)); TG(20:3n6/18:4(6Z,9Z,12Z,15Z)/22:6(4Z,7Z,10Z,13Z,16Z,19Z)); TG(20:3n6/18:4(6Z,9Z,12Z,15Z)/O-18:0); TG(20:3n6/20:4(8Z,11Z,14Z,17Z)/20:3n6); TG(20:3n6/20:4(8Z,11Z,14Z,17Z)/20:4(5Z,8Z,11Z,14Z)); TG(20:3n6/20:4(8Z,11Z,14Z,17Z)/22:2(13Z,16Z)); TG(20:3n6/20:4(8Z,11Z,14Z,17Z)/22:4(7Z,10Z,13Z,16Z)); TG(20:3n6/20:4(8Z,11Z,14Z,17Z)/22:5(4Z,7Z,10Z,13Z,16Z)); TG(20:3n6/20:4(8Z,11Z,14Z,17Z)/18:3(9Z,12Z,15Z)); TG(20:3n6/20:4(8Z,11Z,14Z,17Z)/18:4(6Z,9Z,12Z,15Z)); TG(20:3n6/20:4(8Z,11Z,14Z,17Z)/20:4(8Z,11Z,14Z,17Z)); TG(20:3n6/20:4(8Z,11Z,14Z,17Z)/20:5(5Z,8Z,11Z,14Z,17Z)); TG(20:3n6/20:4(8Z,11Z,14Z,17Z)/22:5(7Z,10Z,13Z,16Z,19Z)); TG(20:3n6/20:4(8Z,11Z,14Z,17Z)/22:6(4Z,7Z,10Z,13Z,16Z,19Z)); TG(20:3n6/20:4(8Z,11Z,14Z,17Z)/O-18:0); TG(20:3n6/20:5(5Z,8Z,11Z,14Z,17Z)/20:3n6); TG(20:3n6/20:5(5Z,8Z,11Z,14Z,17Z)/20:4(5Z,8Z,11Z,14Z)); TG(20:3n6/20:5(5Z,8Z,11Z,14Z,17Z)/22:2(13Z,16Z)); TG(20:3n6/20:5(5Z,8Z,11Z,14Z,17Z)/22:4(7Z,10Z,13Z,16Z)); TG(20:3n6/20:5(5Z,8Z,11Z,14Z,17Z)/22:5(4Z,7Z,10Z,13Z,16Z)); TG(20:3n6/20:5(5Z,8Z,11Z,14Z,17Z)/18:3(9Z,12Z,15Z)); TG(20:3n6/20:5(5Z,8Z,11Z,14Z,17Z)/18:4(6Z,9Z,12Z,15Z)); TG(20:3n6/20:5(5Z,8Z,11Z,14Z,17Z)/20:4(8Z,11Z,14Z,17Z)); TG(20:3n6/20:5(5Z,8Z,11Z,14Z,17Z)/20:5(5Z,8Z,11Z,14Z,17Z)); TG(20:3n6/20:5(5Z,8Z,11Z,14Z,17Z)/22:5(7Z,10Z,13Z,16Z,19Z)); TG(20:3n6/20:5(5Z,8Z,11Z,14Z,17Z)/22:6(4Z,7Z,10Z,13Z,16Z,19Z)); TG(20:3n6/20:5(5Z,8Z,11Z,14Z,17Z)/O-18:0); TG(20:3n6/22:5(7Z,10Z,13Z,16Z,19Z)/20:3n6); TG(20:3n6/22:5(7Z,10Z,13Z,16Z,19Z)/20:4(5Z,8Z,11Z,14Z)); TG(20:3n6/22:5(7Z,10Z,13Z,16Z,19Z)/22:2(13Z,16Z)); TG(20:3n6/22:5(7Z,10Z,13Z,16Z,19Z)/22:4(7Z,10Z,13Z,16Z)); TG(20:3n6/22:5(7Z,10Z,13Z,16Z,19Z)/22:5(4Z,7Z,10Z,13Z,16Z)); TG(20:3n6/22:5(7Z,10Z,13Z,16Z,19Z)/18:3(9Z,12Z,15Z)); TG(20:3n6/22:5(7Z,10Z,13Z,16Z,19Z)/18:4(6Z,9Z,12Z,15Z)); TG(20:3n6/22:5(7Z,10Z,13Z,16Z,19Z)/20:4(8Z,11Z,14Z,17Z)); TG(20:3n6/22:5(7Z,10Z,13Z,16Z,19Z)/20:5(5Z,8Z,11Z,14Z,17Z)); TG(20:3n6/22:5(7Z,10Z,13Z,16Z,19Z)/22:5(7Z,10Z,13Z,16Z,19Z)); TG(20:3n6/22:5(7Z,10Z,13Z,16Z,19Z)/22:6(4Z,7Z,10Z,13Z,16Z,19Z)); TG(20:3n6/22:5(7Z,10Z,13Z,16Z,19Z)/O-18:0); TG(20:3n6/22:6(4Z,7Z,10Z,13Z,16Z,19Z)/20:3n6); TG(20:3n6/22:6(4Z,7Z,10Z,13Z,16Z,19Z)/20:4(5Z,8Z,11Z,14Z)); TG(20:3n6/22:6(4Z,7Z,10Z,13Z,16Z,19Z)/22:2(13Z,16Z)); TG(20:3n6/22:6(4Z,7Z,10Z,13Z,16Z,19Z)/22:4(7Z,10Z,13Z,16Z)); TG(20:3n6/22:6(4Z,7Z,10Z,13Z,16Z,19Z)/22:5(4Z,7Z,10Z,13Z,16Z)); TG(20:3n6/22:6(4Z,7Z,10Z,13Z,16Z,19Z)/18:3(9Z,12Z,15Z)); TG(20:3n6/22:6(4Z,7Z,10Z,13Z,16Z,19Z)/18:4(6Z,9Z,12Z,15Z)); TG(20:3n6/22:6(4Z,7Z,10Z,13Z,16Z,19Z)/20:4(8Z,11Z,14Z,17Z)); TG(20:3n6/22:6(4Z,7Z,10Z,13Z,16Z,19Z)/20:5(5Z,8Z,11Z,14Z,17Z)); TG(20:3n6/22:6(4Z,7Z,10Z,13Z,16Z,19Z)/22:5(7Z,10Z,13Z,16Z,19Z)); TG(20:3n6/22:6(4Z,7Z,10Z,13Z,16Z,19Z)/22:6(4Z,7Z,10Z,13Z,16Z,19Z)); TG(20:3n6/22:6(4Z,7Z,10Z,13Z,16Z,19Z)/O-18:0); TG(20:3n6/O-18:0/20:3n6); TG(20:3n6/O-18:0/20:4(5Z,8Z,11Z,14Z)); TG(20:3n6/O-18:0/22:2(13Z,16Z)); TG(20:3n6/O-18:0/22:4(7Z,10Z,13Z,16Z)); TG(20:3n6/O-18:0/22:5(4Z,7Z,10Z,13Z,16Z)); TG(20:3n6/O-18:0/18:3(9Z,12Z,15Z)); TG(20:3n6/O-18:0/18:4(6Z,9Z,12Z,15Z)); TG(20:3n6/O-18:0/20:4(8Z,11Z,14Z,17Z)); TG(20:3n6/O-18:0/20:5(5Z,8Z,11Z,14Z,17Z)); TG(20:3n6/O-18:0/22:5(7Z,10Z,13Z,16Z,19Z)); TG(20:3n6/O-18:0/22:6(4Z,7Z,10Z,13Z,16Z,19Z)); TG(20:4(5Z,8Z,11Z,14Z)/14:0/22:2(13Z,16Z)); TG(20:4(5Z,8Z,11Z,14Z)/14:0/22:4(7Z,10Z,13Z,16Z)); TG(20:4(5Z,8Z,11Z,14Z)/14:0/22:5(4Z,7Z,10Z,13Z,16Z)); TG(20:4(5Z,8Z,11Z,14Z)/14:0/18:4(6Z,9Z,12Z,15Z)); TG(20:4(5Z,8Z,11Z,14Z)/14:0/20:4(8Z,11Z,14Z,17Z)); TG(20:4(5Z,8Z,11Z,14Z)/14:0/20:5(5Z,8Z,11Z,14Z,17Z)); TG(20:4(5Z,8Z,11Z,14Z)/14:0/22:5(7Z,10Z,13Z,16Z,19Z)); TG(20:4(5Z,8Z,11Z,14Z)/14:0/22:6(4Z,7Z,10Z,13Z,16Z,19Z)); TG(20:4(5Z,8Z,11Z,14Z)/14:0/O-18:0); TG(20:4(5Z,8Z,11Z,14Z)/15:0/20:4(5Z,8Z,11Z,14Z)); TG(20:4(5Z,8Z,11Z,14Z)/15:0/22:2(13Z,16Z)); TG(20:4(5Z,8Z,11Z,14Z)/15:0/22:4(7Z,10Z,13Z,16Z)); TG(20:4(5Z,8Z,11Z,14Z)/15:0/22:5(4Z,7Z,10Z,13Z,16Z)); TG(20:4(5Z,8Z,11Z,14Z)/15:0/18:3(9Z,12Z,15Z)); TG(20:4(5Z,8Z,11Z,14Z)/15:0/18:4(6Z,9Z,12Z,15Z)); TG(20:4(5Z,8Z,11Z,14Z)/15:0/20:4(8Z,11Z,14Z,17Z)); TG(20:4(5Z,8Z,11Z,14Z)/15:0/20:5(5Z,8Z,11Z,14Z,17Z)); TG(20:4(5Z,8Z,11Z,14Z)/15:0/22:5(7Z,10Z,13Z,16Z,19Z)); TG(20:4(5Z,8Z,11Z,14Z)/15:0/22:6(4Z,7Z,10Z,13Z,16Z,19Z)); TG(20:4(5Z,8Z,11Z,14Z)/15:0/O-18:0); TG(20:4(5Z,8Z,11Z,14Z)/16:0/20:4(5Z,8Z,11Z,14Z)); TG(20:4(5Z,8Z,11Z,14Z)/16:0/22:2(13Z,16Z)); TG(20:4(5Z,8Z,11Z,14Z)/16:0/22:4(7Z,10Z,13Z,16Z)); TG(20:4(5Z,8Z,11Z,14Z)/16:0/22:5(4Z,7Z,10Z,13Z,16Z)); TG(20:4(5Z,8Z,11Z,14Z)/16:0/18:4(6Z,9Z,12Z,15Z)); TG(20:4(5Z,8Z,11Z,14Z)/16:0/20:4(8Z,11Z,14Z,17Z)); TG(20:4(5Z,8Z,11Z,14Z)/16:0/20:5(5Z,8Z,11Z,14Z,17Z)); TG(20:4(5Z,8Z,11Z,14Z)/16:0/22:5(7Z,10Z,13Z,16Z,19Z)); TG(20:4(5Z,8Z,11Z,14Z)/16:0/O-18:0); TG(20:4(5Z,8Z,11Z,14Z)/18:0/20:4(5Z,8Z,11Z,14Z)); TG(20:4(5Z,8Z,11Z,14Z)/18:0/22:2(13Z,16Z)); TG(20:4(5Z,8Z,11Z,14Z)/18:0/22:4(7Z,10Z,13Z,16Z)); TG(20:4(5Z,8Z,11Z,14Z)/18:0/22:5(4Z,7Z,10Z,13Z,16Z)); TG(20:4(5Z,8Z,11Z,14Z)/18:0/18:4(6Z,9Z,12Z,15Z)); TG(20:4(5Z,8Z,11Z,14Z)/18:0/20:4(8Z,11Z,14Z,17Z)); TG(20:4(5Z,8Z,11Z,14Z)/18:0/20:5(5Z,8Z,11Z,14Z,17Z)); TG(20:4(5Z,8Z,11Z,14Z)/18:0/22:5(7Z,10Z,13Z,16Z,19Z)); TG(20:4(5Z,8Z,11Z,14Z)/18:0/22:6(4Z,7Z,10Z,13Z,16Z,19Z)); TG(20:4(5Z,8Z,11Z,14Z)/18:0/O-18:0); TG(20:4(5Z,8Z,11Z,14Z)/20:0/20:4(5Z,8Z,11Z,14Z)); TG(20:4(5Z,8Z,11Z,14Z)/20:0/22:2(13Z,16Z)); TG(20:4(5Z,8Z,11Z,14Z)/20:0/22:4(7Z,10Z,13Z,16Z)); TG(20:4(5Z,8Z,11Z,14Z)/20:0/22:5(4Z,7Z,10Z,13Z,16Z)); TG(20:4(5Z,8Z,11Z,14Z)/20:0/18:3(9Z,12Z,15Z)); TG(20:4(5Z,8Z,11Z,14Z)/20:0/18:4(6Z,9Z,12Z,15Z)); TG(20:4(5Z,8Z,11Z,14Z)/20:0/20:4(8Z,11Z,14Z,17Z)); TG(20:4(5Z,8Z,11Z,14Z)/20:0/20:5(5Z,8Z,11Z,14Z,17Z)); TG(20:4(5Z,8Z,11Z,14Z)/20:0/22:5(7Z,10Z,13Z,16Z,19Z)); TG(20:4(5Z,8Z,11Z,14Z)/20:0/22:6(4Z,7Z,10Z,13Z,16Z,19Z)); TG(20:4(5Z,8Z,11Z,14Z)/20:0/O-18:0); TG(20:4(5Z,8Z,11Z,14Z)/22:0/20:4(5Z,8Z,11Z,14Z)); TG(20:4(5Z,8Z,11Z,14Z)/22:0/22:2(13Z,16Z)); TG(20:4(5Z,8Z,11Z,14Z)/22:0/22:4(7Z,10Z,13Z,16Z)); TG(20:4(5Z,8Z,11Z,14Z)/22:0/22:5(4Z,7Z,10Z,13Z,16Z)); TG(20:4(5Z,8Z,11Z,14Z)/22:0/18:3(9Z,12Z,15Z)); TG(20:4(5Z,8Z,11Z,14Z)/22:0/18:4(6Z,9Z,12Z,15Z)); TG(20:4(5Z,8Z,11Z,14Z)/22:0/20:4(8Z,11Z,14Z,17Z)); TG(20:4(5Z,8Z,11Z,14Z)/22:0/20:5(5Z,8Z,11Z,14Z,17Z)); TG(20:4(5Z,8Z,11Z,14Z)/22:0/22:5(7Z,10Z,13Z,16Z,19Z)); TG(20:4(5Z,8Z,11Z,14Z)/22:0/22:6(4Z,7Z,10Z,13Z,16Z,19Z)); TG(20:4(5Z,8Z,11Z,14Z)/22:0/O-18:0); TG(20:4(5Z,8Z,11Z,14Z)/24:0/20:4(5Z,8Z,11Z,14Z)); TG(20:4(5Z,8Z,11Z,14Z)/24:0/22:2(13Z,16Z)); TG(20:4(5Z,8Z,11Z,14Z)/24:0/22:4(7Z,10Z,13Z,16Z)); TG(20:4(5Z,8Z,11Z,14Z)/24:0/22:5(4Z,7Z,10Z,13Z,16Z)); TG(20:4(5Z,8Z,11Z,14Z)/24:0/18:3(9Z,12Z,15Z)); TG(20:4(5Z,8Z,11Z,14Z)/24:0/18:4(6Z,9Z,12Z,15Z)); TG(20:4(5Z,8Z,11Z,14Z)/24:0/20:4(8Z,11Z,14Z,17Z)); TG(20:4(5Z,8Z,11Z,14Z)/24:0/20:5(5Z,8Z,11Z,14Z,17Z)); TG(20:4(5Z,8Z,11Z,14Z)/24:0/22:5(7Z,10Z,13Z,16Z,19Z)); TG(20:4(5Z,8Z,11Z,14Z)/24:0/22:6(4Z,7Z,10Z,13Z,16Z,19Z)); TG(20:4(5Z,8Z,11Z,14Z)/24:0/O-18:0); TG(20:4(5Z,8Z,11Z,14Z)/14:1(9Z)/20:4(5Z,8Z,11Z,14Z)); TG(20:4(5Z,8Z,11Z,14Z)/14:1(9Z)/22:2(13Z,16Z)); TG(20:4(5Z,8Z,11Z,14Z)/14:1(9Z)/22:4(7Z,10Z,13Z,16Z)); TG(20:4(5Z,8Z,11Z,14Z)/14:1(9Z)/22:5(4Z,7Z,10Z,13Z,16Z)); TG(20:4(5Z,8Z,11Z,14Z)/14:1(9Z)/18:3(9Z,12Z,15Z)); TG(20:4(5Z,8Z,11Z,14Z)/14:1(9Z)/18:4(6Z,9Z,12Z,15Z)); TG(20:4(5Z,8Z,11Z,14Z)/14:1(9Z)/20:4(8Z,11Z,14Z,17Z)); TG(20:4(5Z,8Z,11Z,14Z)/14:1(9Z)/20:5(5Z,8Z,11Z,14Z,17Z)); TG(20:4(5Z,8Z,11Z,14Z)/14:1(9Z)/22:5(7Z,10Z,13Z,16Z,19Z)); TG(20:4(5Z,8Z,11Z,14Z)/14:1(9Z)/22:6(4Z,7Z,10Z,13Z,16Z,19Z)); TG(20:4(5Z,8Z,11Z,14Z)/14:1(9Z)/O-18:0); TG(20:4(5Z,8Z,11Z,14Z)/16:1(9Z)/20:4(5Z,8Z,11Z,14Z)); TG(20:4(5Z,8Z,11Z,14Z)/16:1(9Z)/22:2(13Z,16Z)); TG(20:4(5Z,8Z,11Z,14Z)/16:1(9Z)/22:4(7Z,10Z,13Z,16Z)); TG(20:4(5Z,8Z,11Z,14Z)/16:1(9Z)/22:5(4Z,7Z,10Z,13Z,16Z)); TG(20:4(5Z,8Z,11Z,14Z)/16:1(9Z)/18:3(9Z,12Z,15Z)); TG(20:4(5Z,8Z,11Z,14Z)/16:1(9Z)/18:4(6Z,9Z,12Z,15Z)); TG(20:4(5Z,8Z,11Z,14Z)/16:1(9Z)/20:4(8Z,11Z,14Z,17Z)); TG(20:4(5Z,8Z,11Z,14Z)/16:1(9Z)/20:5(5Z,8Z,11Z,14Z,17Z)); TG(20:4(5Z,8Z,11Z,14Z)/16:1(9Z)/22:5(7Z,10Z,13Z,16Z,19Z)); TG(20:4(5Z,8Z,11Z,14Z)/16:1(9Z)/22:6(4Z,7Z,10Z,13Z,16Z,19Z)); TG(20:4(5Z,8Z,11Z,14Z)/16:1(9Z)/O-18:0); TG(20:4(5Z,8Z,11Z,14Z)/18:1(11Z)/22:2(13Z,16Z)); TG(20:4(5Z,8Z,11Z,14Z)/18:1(11Z)/22:4(7Z,10Z,13Z,16Z)); TG(20:4(5Z,8Z,11Z,14Z)/18:1(11Z)/22:5(4Z,7Z,10Z,13Z,16Z)); TG(20:4(5Z,8Z,11Z,14Z)/18:1(11Z)/18:3(9Z,12Z,15Z)); TG(20:4(5Z,8Z,11Z,14Z)/18:1(11Z)/18:4(6Z,9Z,12Z,15Z)); TG(20:4(5Z,8Z,11Z,14Z)/18:1(11Z)/20:4(8Z,11Z,14Z,17Z)); TG(20:4(5Z,8Z,11Z,14Z)/18:1(11Z)/20:5(5Z,8Z,11Z,14Z,17Z)); TG(20:4(5Z,8Z,11Z,14Z)/18:1(11Z)/22:5(7Z,10Z,13Z,16Z,19Z)); TG(20:4(5Z,8Z,11Z,14Z)/18:1(11Z)/22:6(4Z,7Z,10Z,13Z,16Z,19Z)); TG(20:4(5Z,8Z,11Z,14Z)/18:1(11Z)/O-18:0); TG(20:4(5Z,8Z,11Z,14Z)/18:1(9Z)/20:4(5Z,8Z,11Z,14Z)); TG(20:4(5Z,8Z,11Z,14Z)/18:1(9Z)/22:2(13Z,16Z)); TG(20:4(5Z,8Z,11Z,14Z)/18:1(9Z)/22:4(7Z,10Z,13Z,16Z)); TG(20:4(5Z,8Z,11Z,14Z)/18:1(9Z)/22:5(4Z,7Z,10Z,13Z,16Z)); TG(20:4(5Z,8Z,11Z,14Z)/18:1(9Z)/18:4(6Z,9Z,12Z,15Z)); TG(20:4(5Z,8Z,11Z,14Z)/18:1(9Z)/20:4(8Z,11Z,14Z,17Z)); TG(20:4(5Z,8Z,11Z,14Z)/18:1(9Z)/O-18:0); TG(20:4(5Z,8Z,11Z,14Z)/20:1(11Z)/20:4(5Z,8Z,11Z,14Z)); TG(20:4(5Z,8Z,11Z,14Z)/20:1(11Z)/22:2(13Z,16Z)); TG(20:4(5Z,8Z,11Z,14Z)/20:1(11Z)/22:4(7Z,10Z,13Z,16Z)); TG(20:4(5Z,8Z,11Z,14Z)/20:1(11Z)/22:5(4Z,7Z,10Z,13Z,16Z)); TG(20:4(5Z,8Z,11Z,14Z)/20:1(11Z)/18:3(9Z,12Z,15Z)); TG(20:4(5Z,8Z,11Z,14Z)/20:1(11Z)/18:4(6Z,9Z,12Z,15Z)); TG(20:4(5Z,8Z,11Z,14Z)/20:1(11Z)/20:4(8Z,11Z,14Z,17Z)); TG(20:4(5Z,8Z,11Z,14Z)/20:1(11Z)/20:5(5Z,8Z,11Z,14Z,17Z)); TG(20:4(5Z,8Z,11Z,14Z)/20:1(11Z)/22:5(7Z,10Z,13Z,16Z,19Z)); TG(20:4(5Z,8Z,11Z,14Z)/20:1(11Z)/22:6(4Z,7Z,10Z,13Z,16Z,19Z)); TG(20:4(5Z,8Z,11Z,14Z)/20:1(11Z)/O-18:0); TG(20:4(5Z,8Z,11Z,14Z)/20:3(5Z,8Z,11Z)/20:4(5Z,8Z,11Z,14Z)); TG(20:4(5Z,8Z,11Z,14Z)/20:3(5Z,8Z,11Z)/22:2(13Z,16Z)); TG(20:4(5Z,8Z,11Z,14Z)/20:3(5Z,8Z,11Z)/22:4(7Z,10Z,13Z,16Z)); TG(20:4(5Z,8Z,11Z,14Z)/20:3(5Z,8Z,11Z)/22:5(4Z,7Z,10Z,13Z,16Z)); TG(20:4(5Z,8Z,11Z,14Z)/20:3(5Z,8Z,11Z)/18:3(9Z,12Z,15Z)); TG(20:4(5Z,8Z,11Z,14Z)/20:3(5Z,8Z,11Z)/18:4(6Z,9Z,12Z,15Z)); TG(20:4(5Z,8Z,11Z,14Z)/20:3(5Z,8Z,11Z)/20:4(8Z,11Z,14Z,17Z)); TG(20:4(5Z,8Z,11Z,14Z)/20:3(5Z,8Z,11Z)/20:5(5Z,8Z,11Z,14Z,17Z)); TG(20:4(5Z,8Z,11Z,14Z)/20:3(5Z,8Z,11Z)/22:5(7Z,10Z,13Z,16Z,19Z)); TG(20:4(5Z,8Z,11Z,14Z)/20:3(5Z,8Z,11Z)/22:6(4Z,7Z,10Z,13Z,16Z,19Z)); TG(20:4(5Z,8Z,11Z,14Z)/20:3(5Z,8Z,11Z)/O-18:0); TG(20:4(5Z,8Z,11Z,14Z)/22:1(13Z)/20:4(5Z,8Z,11Z,14Z)); TG(20:4(5Z,8Z,11Z,14Z)/22:1(13Z)/22:2(13Z,16Z)); TG(20:4(5Z,8Z,11Z,14Z)/22:1(13Z)/22:4(7Z,10Z,13Z,16Z)); TG(20:4(5Z,8Z,11Z,14Z)/22:1(13Z)/22:5(4Z,7Z,10Z,13Z,16Z)); TG(20:4(5Z,8Z,11Z,14Z)/22:1(13Z)/18:3(9Z,12Z,15Z)); TG(20:4(5Z,8Z,11Z,14Z)/22:1(13Z)/18:4(6Z,9Z,12Z,15Z)); TG(20:4(5Z,8Z,11Z,14Z)/22:1(13Z)/20:4(8Z,11Z,14Z,17Z)); TG(20:4(5Z,8Z,11Z,14Z)/22:1(13Z)/20:5(5Z,8Z,11Z,14Z,17Z)); TG(20:4(5Z,8Z,11Z,14Z)/22:1(13Z)/22:5(7Z,10Z,13Z,16Z,19Z)); TG(20:4(5Z,8Z,11Z,14Z)/22:1(13Z)/22:6(4Z,7Z,10Z,13Z,16Z,19Z)); TG(20:4(5Z,8Z,11Z,14Z)/22:1(13Z)/O-18:0); TG(20:4(5Z,8Z,11Z,14Z)/24:1(15Z)/20:4(5Z,8Z,11Z,14Z)); TG(20:4(5Z,8Z,11Z,14Z)/24:1(15Z)/22:2(13Z,16Z)); TG(20:4(5Z,8Z,11Z,14Z)/24:1(15Z)/22:4(7Z,10Z,13Z,16Z)); TG(20:4(5Z,8Z,11Z,14Z)/24:1(15Z)/22:5(4Z,7Z,10Z,13Z,16Z)); TG(20:4(5Z,8Z,11Z,14Z)/24:1(15Z)/18:3(9Z,12Z,15Z)); TG(20:4(5Z,8Z,11Z,14Z)/24:1(15Z)/18:4(6Z,9Z,12Z,15Z)); TG(20:4(5Z,8Z,11Z,14Z)/24:1(15Z)/20:4(8Z,11Z,14Z,17Z)); TG(20:4(5Z,8Z,11Z,14Z)/24:1(15Z)/20:5(5Z,8Z,11Z,14Z,17Z)); TG(20:4(5Z,8Z,11Z,14Z)/24:1(15Z)/22:5(7Z,10Z,13Z,16Z,19Z)); TG(20:4(5Z,8Z,11Z,14Z)/24:1(15Z)/22:6(4Z,7Z,10Z,13Z,16Z,19Z)); TG(20:4(5Z,8Z,11Z,14Z)/24:1(15Z)/O-18:0); TG(20:4(5Z,8Z,11Z,14Z)/18:2(9Z,12Z)/20:4(5Z,8Z,11Z,14Z)); TG(20:4(5Z,8Z,11Z,14Z)/18:2(9Z,12Z)/22:2(13Z,16Z)); TG(20:4(5Z,8Z,11Z,14Z)/18:2(9Z,12Z)/22:4(7Z,10Z,13Z,16Z)); TG(20:4(5Z,8Z,11Z,14Z)/18:2(9Z,12Z)/22:5(4Z,7Z,10Z,13Z,16Z)); TG(20:4(5Z,8Z,11Z,14Z)/18:2(9Z,12Z)/18:4(6Z,9Z,12Z,15Z)); TG(20:4(5Z,8Z,11Z,14Z)/18:2(9Z,12Z)/20:4(8Z,11Z,14Z,17Z)); TG(20:4(5Z,8Z,11Z,14Z)/18:2(9Z,12Z)/O-18:0); TG(20:4(5Z,8Z,11Z,14Z)/18:3(6Z,9Z,12Z)/20:4(5Z,8Z,11Z,14Z)); TG(20:4(5Z,8Z,11Z,14Z)/18:3(6Z,9Z,12Z)/22:2(13Z,16Z)); TG(20:4(5Z,8Z,11Z,14Z)/18:3(6Z,9Z,12Z)/22:4(7Z,10Z,13Z,16Z)); TG(20:4(5Z,8Z,11Z,14Z)/18:3(6Z,9Z,12Z)/22:5(4Z,7Z,10Z,13Z,16Z)); TG(20:4(5Z,8Z,11Z,14Z)/18:3(6Z,9Z,12Z)/18:3(9Z,12Z,15Z)); TG(20:4(5Z,8Z,11Z,14Z)/18:3(6Z,9Z,12Z)/18:4(6Z,9Z,12Z,15Z)); TG(20:4(5Z,8Z,11Z,14Z)/18:3(6Z,9Z,12Z)/20:4(8Z,11Z,14Z,17Z)); TG(20:4(5Z,8Z,11Z,14Z)/18:3(6Z,9Z,12Z)/20:5(5Z,8Z,11Z,14Z,17Z)); TG(20:4(5Z,8Z,11Z,14Z)/18:3(6Z,9Z,12Z)/22:5(7Z,10Z,13Z,16Z,19Z)); TG(20:4(5Z,8Z,11Z,14Z)/18:3(6Z,9Z,12Z)/22:6(4Z,7Z,10Z,13Z,16Z,19Z)); TG(20:4(5Z,8Z,11Z,14Z)/18:3(6Z,9Z,12Z)/O-18:0); TG(20:4(5Z,8Z,11Z,14Z)/20:2n6/20:4(5Z,8Z,11Z,14Z)); TG(20:4(5Z,8Z,11Z,14Z)/20:2n6/22:2(13Z,16Z)); TG(20:4(5Z,8Z,11Z,14Z)/20:2n6/22:4(7Z,10Z,13Z,16Z)); TG(20:4(5Z,8Z,11Z,14Z)/20:2n6/22:5(4Z,7Z,10Z,13Z,16Z)); TG(20:4(5Z,8Z,11Z,14Z)/20:2n6/18:3(9Z,12Z,15Z)); TG(20:4(5Z,8Z,11Z,14Z)/20:2n6/18:4(6Z,9Z,12Z,15Z)); TG(20:4(5Z,8Z,11Z,14Z)/20:2n6/20:4(8Z,11Z,14Z,17Z)); TG(20:4(5Z,8Z,11Z,14Z)/20:2n6/20:5(5Z,8Z,11Z,14Z,17Z)); TG(20:4(5Z,8Z,11Z,14Z)/20:2n6/22:5(7Z,10Z,13Z,16Z,19Z)); TG(20:4(5Z,8Z,11Z,14Z)/20:2n6/22:6(4Z,7Z,10Z,13Z,16Z,19Z)); TG(20:4(5Z,8Z,11Z,14Z)/20:2n6/O-18:0); TG(20:4(5Z,8Z,11Z,14Z)/20:3n6/20:4(5Z,8Z,11Z,14Z)); TG(20:4(5Z,8Z,11Z,14Z)/20:3n6/22:2(13Z,16Z)); TG(20:4(5Z,8Z,11Z,14Z)/20:3n6/22:4(7Z,10Z,13Z,16Z)); TG(20:4(5Z,8Z,11Z,14Z)/20:3n6/22:5(4Z,7Z,10Z,13Z,16Z)); TG(20:4(5Z,8Z,11Z,14Z)/20:3n6/18:3(9Z,12Z,15Z)); TG(20:4(5Z,8Z,11Z,14Z)/20:3n6/18:4(6Z,9Z,12Z,15Z)); TG(20:4(5Z,8Z,11Z,14Z)/20:3n6/20:4(8Z,11Z,14Z,17Z)); TG(20:4(5Z,8Z,11Z,14Z)/20:3n6/20:5(5Z,8Z,11Z,14Z,17Z)); TG(20:4(5Z,8Z,11Z,14Z)/20:3n6/22:5(7Z,10Z,13Z,16Z,19Z)); TG(20:4(5Z,8Z,11Z,14Z)/20:3n6/22:6(4Z,7Z,10Z,13Z,16Z,19Z)); TG(20:4(5Z,8Z,11Z,14Z)/20:3n6/O-18:0); TG(20:4(5Z,8Z,11Z,14Z)/20:4(5Z,8Z,11Z,14Z)/22:2(13Z,16Z)); TG(20:4(5Z,8Z,11Z,14Z)/20:4(5Z,8Z,11Z,14Z)/22:4(7Z,10Z,13Z,16Z)); TG(20:4(5Z,8Z,11Z,14Z)/20:4(5Z,8Z,11Z,14Z)/22:5(4Z,7Z,10Z,13Z,16Z)); TG(20:4(5Z,8Z,11Z,14Z)/20:4(5Z,8Z,11Z,14Z)/18:4(6Z,9Z,12Z,15Z)); TG(20:4(5Z,8Z,11Z,14Z)/20:4(5Z,8Z,11Z,14Z)/20:4(8Z,11Z,14Z,17Z)); TG(20:4(5Z,8Z,11Z,14Z)/20:4(5Z,8Z,11Z,14Z)/20:5(5Z,8Z,11Z,14Z,17Z)); TG(20:4(5Z,8Z,11Z,14Z)/20:4(5Z,8Z,11Z,14Z)/22:5(7Z,10Z,13Z,16Z,19Z)); TG(20:4(5Z,8Z,11Z,14Z)/20:4(5Z,8Z,11Z,14Z)/O-18:0); TG(20:4(5Z,8Z,11Z,14Z)/22:2(13Z,16Z)/20:4(5Z,8Z,11Z,14Z)); TG(20:4(5Z,8Z,11Z,14Z)/22:2(13Z,16Z)/22:2(13Z,16Z)); TG(20:4(5Z,8Z,11Z,14Z)/22:2(13Z,16Z)/22:4(7Z,10Z,13Z,16Z)); TG(20:4(5Z,8Z,11Z,14Z)/22:2(13Z,16Z)/22:5(4Z,7Z,10Z,13Z,16Z)); TG(20:4(5Z,8Z,11Z,14Z)/22:2(13Z,16Z)/18:3(9Z,12Z,15Z)); TG(20:4(5Z,8Z,11Z,14Z)/22:2(13Z,16Z)/18:4(6Z,9Z,12Z,15Z)); TG(20:4(5Z,8Z,11Z,14Z)/22:2(13Z,16Z)/20:4(8Z,11Z,14Z,17Z)); TG(20:4(5Z,8Z,11Z,14Z)/22:2(13Z,16Z)/20:5(5Z,8Z,11Z,14Z,17Z)); TG(20:4(5Z,8Z,11Z,14Z)/22:2(13Z,16Z)/22:5(7Z,10Z,13Z,16Z,19Z)); TG(20:4(5Z,8Z,11Z,14Z)/22:2(13Z,16Z)/22:6(4Z,7Z,10Z,13Z,16Z,19Z)); TG(20:4(5Z,8Z,11Z,14Z)/22:2(13Z,16Z)/O-18:0); TG(20:4(5Z,8Z,11Z,14Z)/22:4(7Z,10Z,13Z,16Z)/20:4(5Z,8Z,11Z,14Z)); TG(20:4(5Z,8Z,11Z,14Z)/22:4(7Z,10Z,13Z,16Z)/22:2(13Z,16Z)); TG(20:4(5Z,8Z,11Z,14Z)/22:4(7Z,10Z,13Z,16Z)/22:4(7Z,10Z,13Z,16Z)); TG(20:4(5Z,8Z,11Z,14Z)/22:4(7Z,10Z,13Z,16Z)/22:5(4Z,7Z,10Z,13Z,16Z)); TG(20:4(5Z,8Z,11Z,14Z)/22:4(7Z,10Z,13Z,16Z)/18:3(9Z,12Z,15Z)); TG(20:4(5Z,8Z,11Z,14Z)/22:4(7Z,10Z,13Z,16Z)/18:4(6Z,9Z,12Z,15Z)); TG(20:4(5Z,8Z,11Z,14Z)/22:4(7Z,10Z,13Z,16Z)/20:4(8Z,11Z,14Z,17Z)); TG(20:4(5Z,8Z,11Z,14Z)/22:4(7Z,10Z,13Z,16Z)/20:5(5Z,8Z,11Z,14Z,17Z)); TG(20:4(5Z,8Z,11Z,14Z)/22:4(7Z,10Z,13Z,16Z)/22:5(7Z,10Z,13Z,16Z,19Z)); TG(20:4(5Z,8Z,11Z,14Z)/22:4(7Z,10Z,13Z,16Z)/22:6(4Z,7Z,10Z,13Z,16Z,19Z)); TG(20:4(5Z,8Z,11Z,14Z)/22:4(7Z,10Z,13Z,16Z)/O-18:0); TG(20:4(5Z,8Z,11Z,14Z)/22:5(4Z,7Z,10Z,13Z,16Z)/20:4(5Z,8Z,11Z,14Z)); TG(20:4(5Z,8Z,11Z,14Z)/22:5(4Z,7Z,10Z,13Z,16Z)/22:2(13Z,16Z)); TG(20:4(5Z,8Z,11Z,14Z)/22:5(4Z,7Z,10Z,13Z,16Z)/22:4(7Z,10Z,13Z,16Z)); TG(20:4(5Z,8Z,11Z,14Z)/22:5(4Z,7Z,10Z,13Z,16Z)/22:5(4Z,7Z,10Z,13Z,16Z)); TG(20:4(5Z,8Z,11Z,14Z)/22:5(4Z,7Z,10Z,13Z,16Z)/18:3(9Z,12Z,15Z)); TG(20:4(5Z,8Z,11Z,14Z)/22:5(4Z,7Z,10Z,13Z,16Z)/18:4(6Z,9Z,12Z,15Z)); TG(20:4(5Z,8Z,11Z,14Z)/22:5(4Z,7Z,10Z,13Z,16Z)/20:4(8Z,11Z,14Z,17Z)); TG(20:4(5Z,8Z,11Z,14Z)/22:5(4Z,7Z,10Z,13Z,16Z)/20:5(5Z,8Z,11Z,14Z,17Z)); TG(20:4(5Z,8Z,11Z,14Z)/22:5(4Z,7Z,10Z,13Z,16Z)/22:5(7Z,10Z,13Z,16Z,19Z)); TG(20:4(5Z,8Z,11Z,14Z)/22:5(4Z,7Z,10Z,13Z,16Z)/22:6(4Z,7Z,10Z,13Z,16Z,19Z)); TG(20:4(5Z,8Z,11Z,14Z)/22:5(4Z,7Z,10Z,13Z,16Z)/O-18:0); TG(20:4(5Z,8Z,11Z,14Z)/18:3(9Z,12Z,15Z)/20:4(5Z,8Z,11Z,14Z)); TG(20:4(5Z,8Z,11Z,14Z)/18:3(9Z,12Z,15Z)/22:2(13Z,16Z)); TG(20:4(5Z,8Z,11Z,14Z)/18:3(9Z,12Z,15Z)/22:4(7Z,10Z,13Z,16Z)); TG(20:4(5Z,8Z,11Z,14Z)/18:3(9Z,12Z,15Z)/22:5(4Z,7Z,10Z,13Z,16Z)); TG(20:4(5Z,8Z,11Z,14Z)/18:3(9Z,12Z,15Z)/18:3(9Z,12Z,15Z)); TG(20:4(5Z,8Z,11Z,14Z)/18:3(9Z,12Z,15Z)/18:4(6Z,9Z,12Z,15Z)); TG(20:4(5Z,8Z,11Z,14Z)/18:3(9Z,12Z,15Z)/20:4(8Z,11Z,14Z,17Z)); TG(20:4(5Z,8Z,11Z,14Z)/18:3(9Z,12Z,15Z)/20:5(5Z,8Z,11Z,14Z,17Z)); TG(20:4(5Z,8Z,11Z,14Z)/18:3(9Z,12Z,15Z)/22:5(7Z,10Z,13Z,16Z,19Z)); TG(20:4(5Z,8Z,11Z,14Z)/18:3(9Z,12Z,15Z)/22:6(4Z,7Z,10Z,13Z,16Z,19Z)); TG(20:4(5Z,8Z,11Z,14Z)/18:3(9Z,12Z,15Z)/O-18:0); TG(20:4(5Z,8Z,11Z,14Z)/18:4(6Z,9Z,12Z,15Z)/20:4(5Z,8Z,11Z,14Z)); TG(20:4(5Z,8Z,11Z,14Z)/18:4(6Z,9Z,12Z,15Z)/22:2(13Z,16Z)); TG(20:4(5Z,8Z,11Z,14Z)/18:4(6Z,9Z,12Z,15Z)/22:4(7Z,10Z,13Z,16Z)); TG(20:4(5Z,8Z,11Z,14Z)/18:4(6Z,9Z,12Z,15Z)/22:5(4Z,7Z,10Z,13Z,16Z)); TG(20:4(5Z,8Z,11Z,14Z)/18:4(6Z,9Z,12Z,15Z)/18:3(9Z,12Z,15Z)); TG(20:4(5Z,8Z,11Z,14Z)/18:4(6Z,9Z,12Z,15Z)/18:4(6Z,9Z,12Z,15Z)); TG(20:4(5Z,8Z,11Z,14Z)/18:4(6Z,9Z,12Z,15Z)/20:4(8Z,11Z,14Z,17Z)); TG(20:4(5Z,8Z,11Z,14Z)/18:4(6Z,9Z,12Z,15Z)/20:5(5Z,8Z,11Z,14Z,17Z)); TG(20:4(5Z,8Z,11Z,14Z)/18:4(6Z,9Z,12Z,15Z)/22:5(7Z,10Z,13Z,16Z,19Z)); TG(20:4(5Z,8Z,11Z,14Z)/18:4(6Z,9Z,12Z,15Z)/22:6(4Z,7Z,10Z,13Z,16Z,19Z)); TG(20:4(5Z,8Z,11Z,14Z)/18:4(6Z,9Z,12Z,15Z)/O-18:0); TG(20:4(5Z,8Z,11Z,14Z)/20:4(8Z,11Z,14Z,17Z)/20:4(5Z,8Z,11Z,14Z)); TG(20:4(5Z,8Z,11Z,14Z)/20:4(8Z,11Z,14Z,17Z)/22:2(13Z,16Z)); TG(20:4(5Z,8Z,11Z,14Z)/20:4(8Z,11Z,14Z,17Z)/22:4(7Z,10Z,13Z,16Z)); TG(20:4(5Z,8Z,11Z,14Z)/20:4(8Z,11Z,14Z,17Z)/22:5(4Z,7Z,10Z,13Z,16Z)); TG(20:4(5Z,8Z,11Z,14Z)/20:4(8Z,11Z,14Z,17Z)/18:3(9Z,12Z,15Z)); TG(20:4(5Z,8Z,11Z,14Z)/20:4(8Z,11Z,14Z,17Z)/18:4(6Z,9Z,12Z,15Z)); TG(20:4(5Z,8Z,11Z,14Z)/20:4(8Z,11Z,14Z,17Z)/20:4(8Z,11Z,14Z,17Z)); TG(20:4(5Z,8Z,11Z,14Z)/20:4(8Z,11Z,14Z,17Z)/20:5(5Z,8Z,11Z,14Z,17Z)); TG(20:4(5Z,8Z,11Z,14Z)/20:4(8Z,11Z,14Z,17Z)/22:5(7Z,10Z,13Z,16Z,19Z)); TG(20:4(5Z,8Z,11Z,14Z)/20:4(8Z,11Z,14Z,17Z)/22:6(4Z,7Z,10Z,13Z,16Z,19Z)); TG(20:4(5Z,8Z,11Z,14Z)/20:4(8Z,11Z,14Z,17Z)/O-18:0); TG(20:4(5Z,8Z,11Z,14Z)/20:5(5Z,8Z,11Z,14Z,17Z)/20:4(5Z,8Z,11Z,14Z)); TG(20:4(5Z,8Z,11Z,14Z)/20:5(5Z,8Z,11Z,14Z,17Z)/22:2(13Z,16Z))